Model Exported from COBRA Toolbox (emilpaulitz/PCM): MetaCyc:L-proline biosynthesis III (from L-ornithine)
Organism: an organism or community that the file does not name
4 reactions.

reaction | equation | compartment | EC | gene rule | PMID
L-ornithine:2-oxo-acid aminotransferase | alpha-Ketoglutarate, 2-Oxoglutarate + L-Ornithine + H+, proton + 0.447474 prot_standard -> Glutamate + L-glutamic | chloroplast | 2.6.1.13 | - | -
L-ornithine:2-oxo-acid aminotransferase (reversible) | Glutamate + L-glutamic + 0.447474 prot_standard -> alpha-Ketoglutarate, 2-Oxoglutarate + L-Ornithine + H+, proton | chloroplast | 2.6.1.13 | - | -
(spontaneous) (reversible) | H2O, water + H+, proton + (S)-1-pyrroline-5-carboxylate -> L-glutamic | chloroplast | - | - | -
(spontaneous) | L-glutamic -> H2O, water + H+, proton + (S)-1-pyrroline-5-carboxylate | chloroplast | - | - | -